Glyoxylate and dicarboxylate metabolism - Paenibacillus sp. 32O-W
KEGG pathway pow00630
Organism: Paenibacillus sp. 32O-W (Prokaryotes > Bacteria > Bacilli > Paenibacillus)
Derived from the reference map by orthology, which does not show that the pathway is active here.
Class: Metabolism > Carbohydrate metabolism

[Glyoxylate cycle (module M00012, partly present)]
(1) Acetyl-CoA + Oxaloacetate <=> Citrate. Citrate + CoA <=> Acetyl-CoA + H2O + Oxaloacetate (R00351, EC 2.3.3.5). Catalysed by 2-methylcitrate synthase: IJ21_14990.
(2) Citrate <=> cis-Aconitate. Citrate <=> cis-Aconitate + H2O (R01325, EC 4.2.1.3). Catalysed by aconitate hydratase A / 2-methylisocitrate dehydratase: IJ21_46830.
(3) cis-Aconitate <=> Isocitrate. Isocitrate <=> cis-Aconitate + H2O (R01900, EC 4.2.1.3). Catalysed by aconitate hydratase A / 2-methylisocitrate dehydratase: IJ21_46830.
(4) Isocitrate => Glyoxylate. Reaction R00479. No gene is listed for this step.
(5) Acetyl-CoA + Glyoxylate => (S)-Malate. Reaction R00472 or R00473 then R10612. No gene is listed for this step.
(6) (S)-Malate <=> Oxaloacetate. (S)-Malate + NAD+ <=> Oxaloacetate + NADH + H+ (R00342, EC 1.1.1.37). Catalysed by malate dehydrogenase: IJ21_15010.

[Further reactions]
  2-Phosphoglycolate => Glycolate. 2-Phosphoglycolate + H2O <=> Glycolate + Orthophosphate (R01334, EC 3.1.3.18). Catalysed by phosphoglycolate phosphatase: IJ21_14760, IJ21_31390.
  Glycolate + Oxygen <=> Glyoxylate + Hydrogen peroxide (R00475, EC 1.1.3.15). Catalysed by glycolate dehydrogenase FAD-linked subunit: IJ21_31370; glycolate dehydrogenase iron-sulfur subunit: IJ21_31360.
  Hydrogen peroxide => Oxygen. 2 Hydrogen peroxide <=> Oxygen + 2 H2O (R00009, EC 1.11.1.6). Catalysed by catalase: IJ21_45190.
  Glyoxylate + L-Glutamate => 2-Oxoglutarate + Glycine. Glycine + 2-Oxoglutarate <=> Glyoxylate + L-Glutamate (R00372, EC 2.6.1.-). Catalysed by 2-aminoadipate transaminase: IJ21_14290.
  Glyoxylate => Glycine. L-Alanine + Glyoxylate <=> Pyruvate + Glycine (R00369, EC 2.6.1.-). Catalysed by 2-aminoadipate transaminase: IJ21_14290.
  Glycine => L-Serine. 5,10-Methylenetetrahydrofolate + Glycine + H2O <=> Tetrahydrofolate + L-Serine (R00945, EC 2.1.2.1). Catalysed by glycine hydroxymethyltransferase: IJ21_05810.
  Hydroxypyruvate => D-Glycerate. D-Glycerate + NAD+ <=> Hydroxypyruvate + NADH + H+ (R01388, EC 1.1.1.29, 1.1.1.81). Catalysed by glycerate dehydrogenase: IJ21_15900; glyoxylate/hydroxypyruvate/2-ketogluconate reductase: IJ21_45200.
  Hydroxypyruvate => D-Glycerate. D-Glycerate + NADP+ <=> Hydroxypyruvate + NADPH + H+ (R01392, EC 1.1.1.79, 1.1.1.81). Catalysed by glyoxylate/hydroxypyruvate/2-ketogluconate reductase: IJ21_45200.
  Glycine => Ammonia. Glycine + Tetrahydrofolate + NAD+ <=> 5,10-Methylenetetrahydrofolate + Ammonia + CO2 + NADH + H+ (R01221, EC 1.4.1.27). Catalysed by dihydrolipoyl dehydrogenase: IJ21_25810, IJ21_29910.
  Oxalate => Formate. Oxalate <=> Formate + CO2 (R00522, EC 4.1.1.2). Catalysed by oxalate decarboxylase: IJ21_36920.
  Glycolate <=> Glyoxylate. Glycolate + NADP+ <=> Glyoxylate + NADPH + H+ (R00465, EC 1.1.1.79). Catalysed by glyoxylate/hydroxypyruvate/2-ketogluconate reductase: IJ21_45200.
  Glycolate => Glyoxylate. Glycolate + Acceptor <=> Glyoxylate + Reduced acceptor (R00476, EC 1.1.99.14). Catalysed by glycolate dehydrogenase FAD-linked subunit: IJ21_31370; glycolate dehydrogenase iron-sulfur subunit: IJ21_31360.
  Glycolate <=> Glyoxylate. Glycolate + NAD+ <=> Glyoxylate + NADH + H+ (R00717, EC 1.1.1.29). Catalysed by glycerate dehydrogenase: IJ21_15900.
  L-Glutamate => L-Glutamine. ATP + L-Glutamate + Ammonia <=> ADP + Orthophosphate + L-Glutamine (R00253, EC 6.3.1.2). Catalysed by glutamine synthetase: IJ21_14160, IJ21_25300.
  D-Glycerate <=> 2-Hydroxy-3-oxopropanoate. D-Glycerate + NAD+ <=> 2-Hydroxy-3-oxopropanoate + NADH + H+ (R01745, EC 1.1.1.60). Catalysed by 2-hydroxy-3-oxopropionate reductase: IJ21_27030.
  D-Glycerate <=> 2-Hydroxy-3-oxopropanoate. D-Glycerate + NADP+ <=> 2-Hydroxy-3-oxopropanoate + NADPH + H+ (R01747, EC 1.1.1.60). Catalysed by 2-hydroxy-3-oxopropionate reductase: IJ21_27030.
  D-Glycerate => 2-Phospho-D-glycerate. D-Glycerate + ATP <=> 2-Phospho-D-glycerate + ADP (R08572, EC 2.7.1.165). Catalysed by glycerate 2-kinase: IJ21_13040, IJ21_17390.
  Acetate => Acetyl-CoA. ATP + Acetate + CoA <=> AMP + Diphosphate + Acetyl-CoA (R00235, EC 6.2.1.1). Catalysed by acetyl-CoA synthetase: IJ21_20370.
  4-Hydroxy-2-oxoglutarate <=> Pyruvate + Glyoxylate (R00470, EC 4.1.3.42). Catalysed by 2-dehydro-3-deoxyphosphogluconate aldolase / (4S)-4-hydroxy-2-oxoglutarate aldolase: IJ21_44110, IJ21_47110.
  N-Formylderivatives => Formate. 10-Formyltetrahydrofolate + H2O <=> Formate + Tetrahydrofolate (R00944, EC 3.5.1.10). Catalysed by formyltetrahydrofolate deformylase: IJ21_41300.
  N-Formylderivatives => Formate. L-Formylkynurenine + H2O <=> Formate + L-Kynurenine (R01959, EC 3.5.1.9). Catalysed by arylformamidase: IJ21_41890.
